One subsystem of A3R06 (sirno/niche_expansion_data), a genome-scale metabolic model of an organism or community that the file does not name: 3 reactions and 4 genes.
The model file names no subsystems; reactions are grouped by the subsystem or pathway that their identifiers have in BiGG, VMH, KEGG or MetaCyc, so a group may be only a fragment of its pathway.

1. Acyl-CoA dehydrogenase (butanoyl-CoA), EC 1.3.99.2
   Crotonoyl-CoA + H+ + Nicotinamide adenine dinucleotide - reduced → Butanoyl-CoA + Nicotinamide adenine dinucleotide  (cytosol)
   Genes: SEED_fig_6666666_289160_peg_1871

2. Acyl-CoA dehydrogenase (hexanoyl-CoA), EC 1.3.1.44
   H+ + Trans-Hex-2-enoyl-CoA + Nicotinamide adenine dinucleotide - reduced → Hexanoyl-CoA (n-C6:0CoA) + Nicotinamide adenine dinucleotide  (cytosol)
   Genes: SEED_fig_6666666_289160_peg_1871

3. Fatty acid  CoA ligase  tetradecanoate
   ATP + Coenzyme A + Tetradecanoate (n-C14:0) → AMP + Diphosphate + Tetradecanoyl-CoA (n-C14:0CoA)  (cytosol)
   Genes: SEED_fig_6666666_289160_peg_1300 or SEED_fig_6666666_289160_peg_2423 or SEED_fig_6666666_289160_peg_3924

Genes: SEED_fig_6666666_289160_peg_1871, SEED_fig_6666666_289160_peg_1300, SEED_fig_6666666_289160_peg_2423, SEED_fig_6666666_289160_peg_3924

Subsystem: Fatty Acid Degradation